Pathway: Sulfur metabolism - Chlamydia trachomatis RC-J/971
KEGG pathway cttj00920
Organism: Chlamydia trachomatis RC-J/971 (Prokaryotes > Bacteria > Chlamydiota > Chlamydia)
Projected from a reference pathway through KEGG orthologs, so not all of it need apply to this organism.
Class: Metabolism > Energy metabolism

Reactions
Sulfite <=> Hydrogen sulfide. Hydrogen sulfide + 3 NADP+ + 3 H2O <=> Sulfite + 3 NADPH + 3 H+ (R00858, EC 1.8.1.2). Catalysed by sulfite reductase (NADPH) flavoprotein alpha-component: CTRC971_02270.
3'-Phosphoadenylyl sulfate => Adenylyl sulfate. 3'-Phosphoadenylyl sulfate + H2O <=> Adenylyl sulfate + Orthophosphate (R00508, EC 3.1.3.7). Catalysed by 3'(2'), 5'-bisphosphate nucleotidase: CTRC971_04110.
